AGORA 1.03 Rhodococcus erythropolis PR4: Citric acid cycle
Organism: Rhodococcus erythropolis PR4
21 reactions and 30 genes.

- Citrate <-> Isocitrate in the cytosol. Aconitase (EC 4.2.1.3), encoded by 234621.6.peg.3570.
- cis-Aconitate + H2O <-> Isocitrate in the cytosol. aconitase (half-reaction B, Isocitrate hydro-lyase) (EC 4.2.1.3), encoded by g.461.peg.2109 and g.461.peg.2109.
- Isocitrate + NADP+ -> 2-Oxoglutarate + CO2 + NADPH in the cytosol. Isocitrate Dehydrogenase (NADP), encoded by 234621.6.peg.2505.
- Isocitrate -> glyoxylate + Succinate in the cytosol. Isocitrate lyase (EC 4.1.3.1), encoded by 234621.6.peg.2059.
- FAD + Succinate <-> FADH2 + Fumarate in the cytosol. succinate dehydrogenase (EC 1.3.5.1), encoded by g.461.peg.1780 or g.461.peg.1628 or ((g.461.peg.5032 or g.461.peg.1121) and (g.461.peg.3657 or g.461.peg.1219 or g.461.peg.5202) and unknown gene) or g.461.peg.80.
- Fumarate + Menaquinol 8 -> Menaquinone 8 + Succinate in the cytosol. fumarate reductase, encoded by (234621.6.peg.2542 and 234621.6.peg.2543 and 234621.6.peg.2544 and 234621.6.peg.2545) or (234621.6.peg.6101 and 234621.6.peg.6102 and 234621.6.peg.6103).
- (S)-malate(2-) + Menaquinone 8 -> Menaquinol 8 + Oxaloacetate in the cytosol. Malate dehydrogenase (menaquinone 8 as acceptor), encoded by 234621.6.peg.3092.
- (S)-malate(2-) + NAD+ <-> H+ + NADH + Oxaloacetate in the cytosol. Malate Dehydrogenase (EC 1.1.1.299, 1.1.1.37), encoded by 234621.6.peg.3437.
- ITP(3-) + Oxaloacetate -> CO2 + IDP(3-) + Phosphoenolpyruvate in the cytosol. ITP oxaloacetate carboxy lyase adding ITP phosphoenolpyruvate forming, irreversible, encoded by g.461.peg.2188.
- Citrate + CoA + H+ <-> Acetyl-CoA + H2O + Oxaloacetate in the cytosol. Oxaloacetate synthase, reversible, encoded by 234621.6.peg.5163 or 234621.6.peg.5167.
- Menaquinone 8 + Succinate -> Fumarate + Menaquinol 8 in the cytosol. succinate dehydrogenase (irreversible) (menaquinone8), encoded by (234621.6.peg.2542 and 234621.6.peg.2543 and 234621.6.peg.2544 and 234621.6.peg.2545) or (234621.6.peg.6101 and 234621.6.peg.6102 and 234621.6.peg.6103).
- 2-Demethylmenaquinol 8 + Fumarate -> 2-Demethylmenaquinone 8 + Succinate in the cytosol. fumarate reductase (EC 1.3.99.1), encoded by (234621.6.peg.2542 and 234621.6.peg.2543 and 234621.6.peg.2544 and 234621.6.peg.2545) or (234621.6.peg.6101 and 234621.6.peg.6102 and 234621.6.peg.6103).
- Ubiquinone-8 + Succinate -> Fumarate + Ubiquinol-8 in the cytosol. succinate dehydrogenase (irreversible), encoded by (234621.6.peg.2542 and 234621.6.peg.2543 and 234621.6.peg.2544 and 234621.6.peg.2545) or (234621.6.peg.6101 and 234621.6.peg.6102 and 234621.6.peg.6103).
- Fumarate + Ubiquinol-8 -> Ubiquinone-8 + Succinate in the cytosol. fumarate reductase, no gene assigned.
- ATP + CoA + Succinate <-> ADP + phosphate + Succinyl-CoA in the cytosol. succinyl-CoA synthetase (ADP-forming) (EC 6.2.1.5), encoded by 234621.6.peg.4977 or 234621.6.peg.4978.
- Fumarate + H2O <-> (S)-malate(2-) in the cytosol. Fumarase (EC 4.2.1.2), encoded by 234621.6.peg.4753 or 234621.6.peg.4781.
- FAD + (S)-malate(2-) -> FADH2 + Oxaloacetate in the cytosol. (S)-Malate:FAD oxidoreductase, irreversible, encoded by g.461.peg.2634.
- (S)-malate(2-) + Ubiquinone-8 -> Oxaloacetate + Ubiquinol-8 in the cytosol. Malate dehydrogenase (ubiquinone 8 as acceptor), encoded by 234621.6.peg.3092.
- Citrate <-> cis-Aconitate + H2O in the cytosol. aconitase (half-reaction A, Citrate hydro-lyase) (EC 4.2.1.3), encoded by g.461.peg.2109 and g.461.peg.2109.
- Citrate -> acetate + Oxaloacetate in the cytosol. Citrate Lyase (EC 4.1.3.6), encoded by g.461.peg.2022.
- FADH2 + Ubiquinone-8 <-> FAD + Ubiquinol-8 in the cytosol. succinate dehyrdogenase, encoded by ((g.461.peg.3657 or g.461.peg.5202 or g.461.peg.1219) and (g.461.peg.1121 or g.461.peg.5032)) or g.461.peg.1780 or g.461.peg.1628.

Genes: 234621.6.peg.3570, g.461.peg.2109, g.461.peg.2022, 234621.6.peg.2542, 234621.6.peg.2543, 234621.6.peg.2544, 234621.6.peg.2545, 234621.6.peg.6101, 234621.6.peg.6102, 234621.6.peg.6103, 234621.6.peg.4753, 234621.6.peg.4781, 234621.6.peg.2505, 234621.6.peg.2059, g.461.peg.2634, 234621.6.peg.3437, 234621.6.peg.3092, g.461.peg.2188, 234621.6.peg.5163, 234621.6.peg.5167, g.461.peg.1780, g.461.peg.1628, g.461.peg.5032, g.461.peg.1121, g.461.peg.3657, g.461.peg.1219, g.461.peg.5202, g.461.peg.80, 234621.6.peg.4977, 234621.6.peg.4978